One subsystem of AGORA 1.03 Bacteroides xylanisolvens SD CC 1b, a genome-scale metabolic model of Bacteroides xylanisolvens SD CC 1b: 13 reactions and 13 genes.

1. 3,4-Dihydroxy-2-butanone-4-phosphate synthase, EC 4.1.99.12
   D-ribulose 5-phosphate(2-) → 3,4-dihydroxy-2-butanone 4-phosphate + Formate + proton  (cytosol)
   Genes: 702447.3.peg.2189

2. riboflavin synthase, EC 2.5.1.78, 2.5.1.9
   4-(1-D-Ribitylamino)-5-aminouracil + 3,4-dihydroxy-2-butanone 4-phosphate → 6,7-Dimethyl-8-(1-D-ribityl)lumazine + 2 Water + hydrogenphosphate  (cytosol)
   Genes: 702447.3.peg.3985

3. riboflavin synthase, EC 2.5.1.9
   2 6,7-Dimethyl-8-(1-D-ribityl)lumazine → 4-(1-D-Ribitylamino)-5-aminouracil + Riboflavin  (cytosol)
   Genes: 702447.3.peg.4850

4. Riboflavin Kinase, EC 2.7.1.26
   ATP + Riboflavin → ADP + FMN + proton  (cytosol)
   Genes: 702447.3.peg.786

5. FMN Adenylyltransferase, EC 2.7.7.2
   ATP + FMN + proton → Flavin adenine dinucleotide oxidized + Diphosphate  (cytosol)
   Genes: 702447.3.peg.786

6. FMN reductase, EC 1.5.1.-, 1.5.1.38, 1.5.1.39
   FMN + proton + Nicotinamide adenine dinucleotide phosphate - reduced → Reduced FMN + Nicotinamide adenine dinucleotide phosphate  (cytosol)
   Genes: 702447.3.peg.2023

7. Ferroxidase, EC 1.16.3.1
   4 Fe2+ + 4 proton + O2 → 4 Fe3+ + 2 Water  (cytosol)
   Genes: 702447.3.peg.3421

8. GTP cyclohydrolase II
   GTP + 3 Water → 2,5-Diamino-6-hydroxy-4-(5-phosphoribosylamino)-pyrimidine + Formate + 2 proton + Diphosphate  (cytosol)
   Genes: 702447.3.peg.2189

9. diaminohydroxyphosphoribosylaminopyrimidine deaminase
   2,5-Diamino-6-hydroxy-4-(5-phosphoribosylamino)-pyrimidine + Water + proton → 5-Amino-6-(5-phosphoribosylamino)uracil + Ammonium  (cytosol)
   Genes: 702447.3.peg.1309 or 702447.3.peg.1868

10. 5-amino-6-(5-phosphoribosylamino)uracil reductase, EC 1.1.1.193
   5-Amino-6-(5-phosphoribosylamino)uracil + proton + Nicotinamide adenine dinucleotide phosphate - reduced → 5-Amino-6-(5-phosphoribitylamino)uracil + Nicotinamide adenine dinucleotide phosphate  (cytosol)
   Genes: 702447.3.peg.1309 or 702447.3.peg.1868

11. pyrimidine phosphatase, EC 3.1.3.-, 3.1.3.104
   5-Amino-6-(5-phosphoribitylamino)uracil + Water → 4-(1-D-Ribitylamino)-5-aminouracil + hydrogenphosphate  (cytosol)

12. GTP diphosphokinase, EC 2.7.6.5
   ATP + GTP → AMP + Guanosine 3-diphosphate 5-triphosphate + proton  (cytosol)
   Genes: 702447.3.peg.198 or 702447.3.peg.2467

13. 5-Nucleotidase (dTMP), EC 3.1.3.35, 3.1.3.5, 3.1.3.89
   Water + NMN → hydrogenphosphate + N-Ribosylnicotinamide  (cytosol)
   Genes: 702447.3.peg.3728 or (702447.3.peg.4397 and 702447.3.peg.4398)

Subsystem: Vitamin B2 metabolism